Xylella fastidiosa 9a5c (ModelSEED/ProjectNotebooks): Lipopolysaccharide biosynthesis
Organism: Xylella fastidiosa 9a5c
18 reactions and 13 genes.
The model file names no subsystems; reactions are grouped by the subsystem or pathway that their identifiers have in BiGG, VMH, KEGG or MetaCyc, so a group may be only a fragment of its pathway.

1. 2-Dehydro-3-deoxy-D-octonate-8-phosphate (rxn02331), EC 2.5.1.55, 4.1.2.16
   H2O + D-Arabinose5-phosphate + Phosphoenolpyruvate -> Phosphate + 3-Deoxy-D-manno-octulosonate8-phosphate + H+  (cytosol)
   Genes: peg_1285

2. 3-Deoxy-D-manno-octulosonate-8-phosphate 8-phosphohydrolase (rxn02404), EC 3.1.3.45
   H2O + 3-Deoxy-D-manno-octulosonate8-phosphate -> Phosphate + KDO + H+  (cytosol)
   Genes: peg_1408

3. CTP:3-deoxy-D-manno-octulosonate cytidylyltransferase (rxn02405), EC 2.7.7.38
   KDO + CTP -> PPi + CMP-KDO  (cytosol)
   Genes: peg_2285

4. 3-deoxy-D-manno-octulosonic acid transferase (rxn03182), EC 2.4.99.12
   Lipid IV(A) + CMP-KDO <-> KDO-lipid IV(A) + CMP  (cytosol)
   Genes: peg_105

5. 3-deoxy-D-manno-octulosonic acid transferase (rxn03439), EC 2.4.99.13
   KDO-lipid IV(A) + CMP-KDO <-> kdo2-lipid iva + CMP  (cytosol)
   Genes: peg_105

6. Endotoxin Synthesis (lauroyl transferase) (rxn06865), EC 2.3.1.-, 2.3.1.241
   kdo2-lipid iva + Dodecanoyl-ACP -> ACP + Lauroyl-KDO2-lipid IV(A)  (cytosol)
   Genes: peg_1344 or peg_104

7. Endotoxin Synthesis (myristoyl transferase) (rxn06848), EC 2.3.1.-
   Myristoyl-ACP + Lauroyl-KDO2-lipid IV(A) -> kdo2-lipid a + ACP  (cytosol)
   Genes: INITIAL

8. (R)-3-Hydroxytetradecanoly-[acyl-carrier-protein]:UDP-N-acetyl- (rxn06729), EC 2.3.1.129
   UDP-N-acetylglucosamine + HMA -> UDP-3-O-(beta-hydroxymyristoyl)-N-acetylglucosamine + ACP  (cytosol)
   Genes: peg_1040

9. UDP-3-O-acetylglucosamine deacetylase (rxn03146), EC 3.5.1.108
   H2O + UDP-3-O-(beta-hydroxymyristoyl)-N-acetylglucosamine <-> UDP-3-O-(beta-hydroxymyristoyl)-D-glucosamine + Acetate  (cytosol)
   Genes: peg_800

10. UDP-3-O-(3-hydroxymyristoyl)glucosamine acyltransferase (rxn06723), EC 2.3.1.191
   UDP-3-O-(beta-hydroxymyristoyl)-D-glucosamine + HMA -> UDP-2,3-bis(3-hydroxytetradecanoyl)glucosamine + ACP + H+  (cytosol)
   Genes: peg_1042

11. UDP-2,3-bis(3-hydroxytetradecanoyl)glucosamine diphosphatase (rxn03130), EC 3.6.1.54
   UDP-2,3-bis(3-hydroxytetradecanoyl)glucosamine + H2O -> Lipid X + UMP  (cytosol)
   Genes: peg_2572

12. UDP-2,3-bis(3-hydroxytetradecanoyl)-beta-D-glucosamine:2,3-bis-(3- (rxn03159), EC 2.4.1.182
   UDP-2,3-bis(3-hydroxytetradecanoyl)glucosamine + Lipid X <-> Lipid A disaccharide + UDP  (cytosol)
   Genes: peg_1039

13. ATP:2,3,2',3'-tetrakis(3-hydroxytetradecanoyl)-D-glucosaminyl-beta- (rxn03181), EC 2.7.1.130
   Lipid A disaccharide + ATP <-> Lipid IV(A) + ADP  (cytosol)
   Genes: peg_1079

14. sedoheptulose 7-phosphate isomerase (rxn03917), EC 5.3.1.28
   Sedoheptulose7-phosphate <-> D-Glycero-D-manno-heptose7-phosphate  (cytosol)
   Genes: INITIAL

15. D-glycero-D-manno-heptose 7-phosphate kinase (rxn03918), EC 2.7.1.167
   ATP + D-Glycero-D-manno-heptose7-phosphate <-> D-Glycero-D-manno-heptose1-7-bisphosphate + ADP  (cytosol)
   Genes: INITIAL

16. D-glycero-D-manno-heptose 1,7-bisphosphate phosphatase (rxn03919), EC 3.1.3.82
   H2O + D-Glycero-D-manno-heptose1-7-bisphosphate -> Phosphate + D-Glycero-D-manno-heptose1-phosphate + H+  (cytosol)
   Genes: INITIAL

17. D-glycero-D-manno-hepose 1-phosphate adenyltransferase (rxn03916), EC 2.7.7.70
   D-Glycero-D-manno-heptose1-phosphate + ATP <-> PPi + ADP-D-glycero-D-manno-heptose  (cytosol)
   Genes: INITIAL

18. ADP-D-glycero-D-manno-heptose 6-epimerase (rxn03511), EC 5.1.3.20
   ADP-D-glycero-D-manno-heptose <-> ADP-L-glycero-D-manno-heptose  (cytosol)
   Genes: INITIAL

Genes: peg_105, peg_1079, peg_1285, peg_1042, peg_1040, INITIAL, peg_1408, peg_2285, peg_800, peg_2572, peg_1039, peg_1344, peg_104